Cell wall biosynthesis in Latilactobacillus curvatus
Subsystem of Latilactobacillus_curvatus_ELA204029_testmultiplegenomes (TheMEMOLab/SalmonMicrobialGenomeAtlas_SMGA), a genome-scale metabolic model of Latilactobacillus curvatus. It holds 46 reactions and 33 genes.

1. N-acetylmuramate 6-phosphate hydrolase (ACM6PH), EC 4.2.1.126
   N-acetylmuramate 6-phosphate + H2O -> N-acetyl-D-glucosamine 6-phosphate(2-) + D-lactate  (cytosol)
   Genes: Latilactobacillus_curvatus_ELA204029__testmultiplegenomes.RAST.CDS.1172

2. N-Acetyl-D-glucosamine(anhydrous)N-Acetylmuramyl-tripeptide amidase (AGM3PA)
   N-Acetyl-D-glucosamine(anhydrous)N-Acetylmuramyl-tripeptide + H2O -> L-alanine-D-glutamate-meso-2,6-diaminoheptanedioate + N-Acetyl-D-glucosamine(anhydrous)N-Acetylmuramic acid  (cytosol)
   Genes: Latilactobacillus_curvatus_ELA204029__testmultiplegenomes.RAST.CDS.1316 or Latilactobacillus_curvatus_ELA204029__testmultiplegenomes.RAST.CDS.1778

3. anhydrous-N-Acetylmuramyl-tripeptide amidase (AM3PA)
   1,6-anhydrous-N-Acetylmuramyl-tripeptide + H2O -> L-alanine-D-glutamate-meso-2,6-diaminoheptanedioate + 1,6-anhydrous-N-Acetylmuramate  (cytosol)
   Genes: Latilactobacillus_curvatus_ELA204029__testmultiplegenomes.RAST.CDS.1778 or Latilactobacillus_curvatus_ELA204029__testmultiplegenomes.RAST.CDS.1316

4. anhydrous-N-Acetylmuramyl-tetrapeptide amidase (AM4PA)
   1,6-anhydrous-N-Acetylmuramyl-tetrapeptide + H2O -> L-alanine-D-glutamate-meso-2,6-diaminoheptanedioate-D-alanine + 1,6-anhydrous-N-Acetylmuramate  (cytosol)
   Genes: Latilactobacillus_curvatus_ELA204029__testmultiplegenomes.RAST.CDS.1778 or Latilactobacillus_curvatus_ELA204029__testmultiplegenomes.RAST.CDS.1316

5. glucosamine-1-phosphate N-acetyltransferase (G1PACT), EC 2.3.1.157, 2.3.1.4
   Acetyl-CoA + D-Glucosamine 1-phosphate -> N-Acetyl-D-glucosamine 1-phosphate + CoA + H+  (cytosol)
   Genes: Latilactobacillus_curvatus_ELA204029__testmultiplegenomes.RAST.CDS.993 and Latilactobacillus_curvatus_ELA204029__testmultiplegenomes.RAST.CDS.993

6. glutamine synthetase (uaaAgld) (GLNSP1), EC 6.3.1.2
   ATP + Ammonium + Undecaprenyl-diphospho-N-acetylmuramoyl-(N-acetylglucosamine)-L-alanyl-D-glutamyl-L-lysyl-D-alanyl-D-alanine -> ADP + H+ + phosphate + Undecaprenyl-diphospho-N-acetylmuramoyl-(N-acetylglucosamine)-L-alanyl-D-glutaminyl-L-lysyl-D-alanyl-D-alanine  (cytosol)
   Genes: Latilactobacillus_curvatus_ELA204029__testmultiplegenomes.RAST.CDS.716

7. murein D,D-carboxypeptidase (murein5px4p) (periplasm) (MDDCP1)
   H2O + two disacharide linked murein units, pentapeptide crosslinked tetrapeptide (A2pm->D-ala) (middle of chain) <-> D-alanine + two disacharide linked murein units, tetrapeptide corsslinked tetrapeptide (A2pm->D-ala) (middle of chain)  (cytosol)
   Genes: Latilactobacillus_curvatus_ELA204029__testmultiplegenomes.RAST.CDS.211 or Latilactobacillus_curvatus_ELA204029__testmultiplegenomes.RAST.CDS.992

8. D-alanine-polyphosphoribitol ligase (ALAPGPL)
   45 D-alanine + 45 ATP + Prenol-45n teichoic acid -> 45 AMP + 45 H2O + 45 Diphosphate + Prenol-45n teichoic acid-alanine substituted  (cytosol)
   Genes: Latilactobacillus_curvatus_ELA204029__testmultiplegenomes.RAST.CDS.302 and Latilactobacillus_curvatus_ELA204029__testmultiplegenomes.RAST.CDS.300 and Latilactobacillus_curvatus_ELA204029__testmultiplegenomes.RAST.CDS.301 and Latilactobacillus_curvatus_ELA204029__testmultiplegenomes.RAST.CDS.299

9. murein D,D-carboxypeptidase (murein5p4p) (periplasm) (MDDCP4)
   H2O + two linked disacharide pentapeptide and tetrapeptide murein units (uncrosslinked, middle of chain) <-> D-alanine + two linked disacharide tetrapeptide murein units (uncrosslinked, middle of chain)  (cytosol)
   Genes: Latilactobacillus_curvatus_ELA204029__testmultiplegenomes.RAST.CDS.992 or Latilactobacillus_curvatus_ELA204029__testmultiplegenomes.RAST.CDS.211

10. Myristoyl-lipoteichoic acid synthesis n=24 unlinked D-alanine substituted (TECA3S140)
   24 D-alanine + 24 ATP + Myristoyllipoteichoic acid (n=24), linked, unsubstituted -> 24 AMP + 24 H2O + Myristoyllipoteichoic acid (n=24), linked, D-alanine substituted + 24 Diphosphate  (cytosol)
   Genes: Latilactobacillus_curvatus_ELA204029__testmultiplegenomes.RAST.CDS.302

11. Palmitoyl-lipoteichoic acid synthesis n=24 unlinked D-alanine substituted (TECA3S160)
   24 D-alanine + 24 ATP + Palmitoyllipoteichoic acid (n=24), linked, unsubstituted -> 24 AMP + 24 H2O + Palmitoyllipoteichoic acid (n=24), linked, D-alanine substituted + 24 Diphosphate  (cytosol)
   Genes: Latilactobacillus_curvatus_ELA204029__testmultiplegenomes.RAST.CDS.302

12. Stearoyl-lipoteichoic acid synthesis n=24 unlinked D-alanine substituted (TECA3S180)
   24 D-alanine + 24 ATP + Stearoyllipoteichoic acid (n=24), linked, unsubstituted -> 24 AMP + 24 H2O + 24 Diphosphate + Stearoyllipoteichoic acid (n=24), linked, D-alanine substituted  (cytosol)
   Genes: Latilactobacillus_curvatus_ELA204029__testmultiplegenomes.RAST.CDS.302

13. Anteisopentadecanoyl-lipoteichoic acid synthesis n=24 unlinked D-alanine substituted (TECA3SAI15)
   Anteisopentadecanoyllipoteichoic acid (n=24), linked, unsubstituted + 24 D-alanine + 24 ATP -> Anteisopentadecanoyllipoteichoic acid (n=24), linked, D-alanine substituted + 24 AMP + 24 H2O + 24 Diphosphate  (cytosol)
   Genes: Latilactobacillus_curvatus_ELA204029__testmultiplegenomes.RAST.CDS.302

14. Anteisoheptadecanoyl-lipoteichoic acid synthesis n=24 unlinked D-alanine substituted (TECA3SAI17)
   Anteisoheptadecanoyllipoteichoic acid (n=24), linked, unsubstituted + 24 D-alanine + 24 ATP -> Anteisoheptadecanoyllipoteichoic acid (n=24), linked, D-alanine substituted + 24 AMP + 24 H2O + 24 Diphosphate  (cytosol)
   Genes: Latilactobacillus_curvatus_ELA204029__testmultiplegenomes.RAST.CDS.302

15. Isotetradecanoyl-lipoteichoic acid synthesis n=24 unlinked D-alanine substituted (TECA3SI14)
   24 D-alanine + 24 ATP + Isotetradecanoyllipoteichoic acid (n=24), linked, unsubstituted -> 24 AMP + 24 H2O + Isotetradecanoyllipoteichoic acid (n=24), linked, D-alanine substituted + 24 Diphosphate  (cytosol)
   Genes: Latilactobacillus_curvatus_ELA204029__testmultiplegenomes.RAST.CDS.302

16. Isopentadecanoyl-lipoteichoic acid synthesis n=24 unlinked D-alanine substituted (TECA3SI15)
   24 D-alanine + 24 ATP + Isopentadecanoyllipoteichoic acid (n=24), linked, unsubstituted -> 24 AMP + 24 H2O + Isopentadecanoyllipoteichoic acid (n=24), linked, D-alanine substituted + 24 Diphosphate  (cytosol)
   Genes: Latilactobacillus_curvatus_ELA204029__testmultiplegenomes.RAST.CDS.302

17. Isohexadecanoyl-lipoteichoic acid synthesis n=24 unlinked D-alanine substituted (TECA3SI16)
   24 D-alanine + 24 ATP + Isohexadecanoyllipoteichoic acid (n=24), linked, unsubstituted -> 24 AMP + 24 H2O + Isohexadecanoyllipoteichoic acid (n=24), linked, D-alanine substituted + 24 Diphosphate  (cytosol)
   Genes: Latilactobacillus_curvatus_ELA204029__testmultiplegenomes.RAST.CDS.302

18. Isoheptadecanoyl-lipoteichoic acid synthesis n=24 unlinked D-alanine substituted (TECA3SI17)
   24 D-alanine + 24 ATP + Isoheptadecanoyllipoteichoic acid (n=24), linked, unsubstituted -> 24 AMP + 24 H2O + Isoheptadecanoyllipoteichoic acid (n=24), linked, D-alanine substituted + 24 Diphosphate  (cytosol)
   Genes: Latilactobacillus_curvatus_ELA204029__testmultiplegenomes.RAST.CDS.302

19. murein D,D-endopeptidase (murein4px4px4p) (periplasm) (MDDEP4)
   H2O + three disacharide linked murein units (tetrapeptide crosslinked tetrapeptide (A2pm->D-ala) & tetrapeptide corsslinked tetrapepti... <Preview truncated at 128 characters> <-> three disacharide linked murein units (tetrapeptide crosslinked tetrapeptide (A2pm->D-ala), one uncrosslinked tetrapaptide) (mid... <Preview truncated at 128 characters>  (cytosol)
   Genes: Latilactobacillus_curvatus_ELA204029__testmultiplegenomes.RAST.CDS.211 or Latilactobacillus_curvatus_ELA204029__testmultiplegenomes.RAST.CDS.992

20. phosphoglucosamine mutase (PGAMT), EC 5.4.2.10
   D-Glucosamine 1-phosphate <-> D-Glucosamine 6-phosphate  (cytosol)
   Genes: Latilactobacillus_curvatus_ELA204029__testmultiplegenomes.RAST.CDS.752 or Latilactobacillus_curvatus_ELA204029__testmultiplegenomes.RAST.CDS.361

21. DTDP-4-Dehydrorhamnose 3, 5-Epimerase (TDPDRE), EC 5.1.3.13
   dTDP-4-dehydro-6-deoxy-alpha-D-glucose(2-) -> dTDP-4-dehydro-6-deoxy-L-mannose(2-)  (cytosol)
   Genes: Latilactobacillus_curvatus_ELA204029__testmultiplegenomes.RAST.CDS.1872 or Latilactobacillus_curvatus_ELA204029__testmultiplegenomes.RAST.CDS.5

22. dTDP-6-deoxy-L-mannose:NADP+ 4-oxidoreductase (TDPDRR2)
   GDP-L-rhamnose + NADP+ <-> GDP-4-oxo-L-rhamnose + H+ + NADPH  (cytosol)
   Genes: Latilactobacillus_curvatus_ELA204029__testmultiplegenomes.RAST.CDS.24 or Latilactobacillus_curvatus_ELA204029__testmultiplegenomes.RAST.CDS.1555 or Latilactobacillus_curvatus_ELA204029__testmultiplegenomes.RAST.CDS.1874 or Latilactobacillus_curvatus_ELA204029__testmultiplegenomes.RAST.CDS.1143 or Latilactobacillus_curvatus_ELA204029__testmultiplegenomes.RAST.CDS.1939

23. myristoyl-lipoteichoic acid synthesis (n=24), linked, N-acetylglucosamine substituted (TECA5S140)
   Myristoyllipoteichoic acid (n=24), linked, unsubstituted + 24 UDP-N-acetyl-alpha-D-glucosamine(2-) <-> 24 H+ + Myristoyllipoteichoic acid (n=24), linked, N-acetyl-D-glucosamine + 24 UDP  (cytosol)
   Genes: Latilactobacillus_curvatus_ELA204029__testmultiplegenomes.RAST.CDS.333

24. palmitoyl-lipoteichoic acid synthesis (n=24), linked, N-acetylglucosamine substituted (TECA5S160)
   Palmitoyllipoteichoic acid (n=24), linked, unsubstituted + 24 UDP-N-acetyl-alpha-D-glucosamine(2-) <-> 24 H+ + Palmitoyllipoteichoic acid (n=24), linked, N-acetyl-D-glucosamine + 24 UDP  (cytosol)
   Genes: Latilactobacillus_curvatus_ELA204029__testmultiplegenomes.RAST.CDS.333

25. stearoyl-lipoteichoic acid synthesis (n=24), linked, N-acetylglucosamine substituted (TECA5S180)
   Stearoyllipoteichoic acid (n=24), linked, unsubstituted + 24 UDP-N-acetyl-alpha-D-glucosamine(2-) <-> 24 H+ + Stearoyllipoteichoic acid (n=24), linked, N-acetyl-D-glucosamine + 24 UDP  (cytosol)
   Genes: Latilactobacillus_curvatus_ELA204029__testmultiplegenomes.RAST.CDS.333

26. anteisopentadecanoyl-lipoteichoic acid synthesis (n=24), linked, N-acetylglucosamine substituted (TECA5SAI15)
   Anteisopentadecanoyllipoteichoic acid (n=24), linked, unsubstituted + 24 UDP-N-acetyl-alpha-D-glucosamine(2-) <-> Anteisopentadecanoyllipoteichoic acid (n=24), linked, N-acetyl-D-glucosamine + 24 H+ + 24 UDP  (cytosol)
   Genes: Latilactobacillus_curvatus_ELA204029__testmultiplegenomes.RAST.CDS.333

27. isotetradecanoyl-lipoteichoic acid synthesis (n=24), linked, N-acetylglucosamine substituted (TECA5SI14)
   Isotetradecanoyllipoteichoic acid (n=24), linked, unsubstituted + 24 UDP-N-acetyl-alpha-D-glucosamine(2-) <-> 24 H+ + Isotetradecanoyllipoteichoic acid (n=24), linked, N-acetyl-D-glucosamine + 24 UDP  (cytosol)
   Genes: Latilactobacillus_curvatus_ELA204029__testmultiplegenomes.RAST.CDS.333

28. isopentadecanoyl-lipoteichoic acid synthesis (n=24), linked, N-acetylglucosamine substituted (TECA5SI15)
   Isopentadecanoyllipoteichoic acid (n=24), linked, unsubstituted + 24 UDP-N-acetyl-alpha-D-glucosamine(2-) <-> 24 H+ + Isopentadecanoyllipoteichoic acid (n=24), linked, N-acetyl-D-glucosamine + 24 UDP  (cytosol)
   Genes: Latilactobacillus_curvatus_ELA204029__testmultiplegenomes.RAST.CDS.333

29. isohexadecanoyl-lipoteichoic acid synthesis (n=24), linked, N-acetylglucosamine substituted (TECA5SI16)
   Isohexadecanoyllipoteichoic acid (n=24), linked, unsubstituted + 24 UDP-N-acetyl-alpha-D-glucosamine(2-) <-> 24 H+ + Isohexadecanoyllipoteichoic acid (n=24), linked, N-acetyl-D-glucosamine + 24 UDP  (cytosol)
   Genes: Latilactobacillus_curvatus_ELA204029__testmultiplegenomes.RAST.CDS.333

30. UDP-N-acetylmuramoyl-L-alanyl-D-glutamyl-L-lysine:alanyl-D-alanine (UAAGLAA)
   D-Alanyl-D-alanine + ATP + UDP-N-acetylmuramoyl-L-alanyl-gamma-D-glutamyl-L-lysine <-> ADP + H+ + phosphate + UDP-N-acetylmuramoyl-L-alanyl-gamma-D-glutamyl-L-lysyl-D-alanyl-D-alanine  (cytosol)
   Genes: Latilactobacillus_curvatus_ELA204029__testmultiplegenomes.RAST.CDS.1427

31. phospho-N-acetylmuramoyl-pentapeptide-transferase (gamma-glutamate) (PAPPT2), EC 2.7.8.13
   UDP-N-acetylmuramoyl-L-alanyl-gamma-D-glutamyl-L-lysyl-D-alanyl-D-alanine + Undecaprenyl phosphate -> Undecaprenyl-diphospho-N-acetylmuramoyl-L-alanyl-gamma-D-glutamyl-L-lysyl-D-alanyl-D-alanine + UMP  (cytosol)
   Genes: Latilactobacillus_curvatus_ELA204029__testmultiplegenomes.RAST.CDS.541

32. UDP-N-acetylglucosamine-N-acetylmuramyl-(pentapeptide)pyrophosphoryl-undecaprenol N-acetylglucosamine transferase (UAGPT2), EC 2.4.1.227
   Undecaprenyl-diphospho-N-acetylmuramoyl-L-alanyl-gamma-D-glutamyl-L-lysyl-D-alanyl-D-alanine + UDP-N-acetyl-alpha-D-glucosamine(2-) -> H+ + Undecaprenyl-diphospho-N-acetylmuramoyl-(N-acetylglucosamine)-L-alanyl-gamma-D-glutamyl-L-lysyl-D-alanyl-D-alanine + UDP  (cytosol)
   Genes: Latilactobacillus_curvatus_ELA204029__testmultiplegenomes.RAST.CDS.543

33. glutamine synthetase (uaaGgla) (GLNSP2), EC 6.3.1.2, 6.3.5.-
   ATP + Ammonium + Undecaprenyl-diphospho-N-acetylmuramoyl-(N-acetylglucosamine)-L-alanyl-gamma-D-glutamyl-L-lysyl-D-alanyl-D-alanine -> ADP + H+ + phosphate + Undecaprenyl-diphospho-N-acetylmuramoyl-(N-acetylglucosamine)-L-alanyl-D-isoglutaminyl-L-lysyl-D-alanyl-D-alanine  (cytosol)
   Genes: Latilactobacillus_curvatus_ELA204029__testmultiplegenomes.RAST.CDS.716

34. UDP-N-acetylenolpyruvoylglucosamine reductase (UAPGR), EC 1.3.1.98
   H+ + NADPH + UDP-N-acetyl-3-O-(1-carboxyvinyl)-D-glucosamine -> NADP+ + UDP-N-acetylmuramate  (cytosol)
   Genes: Latilactobacillus_curvatus_ELA204029__testmultiplegenomes.RAST.CDS.732

35. UDP-N-acetylmuramoyl-L-alanine synthetase (UAMAS), EC 6.3.2.8
   L-alanine + ATP + UDP-N-acetylmuramate -> ADP + H+ + phosphate + UDP-N-acetylmuramoyl-L-alanine  (cytosol)
   Genes: Latilactobacillus_curvatus_ELA204029__testmultiplegenomes.RAST.CDS.431

36. UDP-N-acetylmuramoyl-L-alanyl-D-glutamate synthetase (UAMAGS), EC 6.3.2.9
   ATP + D-Glutamate + UDP-N-acetylmuramoyl-L-alanine -> ADP + H+ + phosphate + UDP-N-acetylmuramoyl-L-alanyl-D-glutamate  (cytosol)
   Genes: Latilactobacillus_curvatus_ELA204029__testmultiplegenomes.RAST.CDS.542

37. UDP-N-acetylmuramoyl-L-alanyl-D-glutamate:L-lysine ligase (AMAGLL)
   ATP + L-lysine + UDP-N-acetylmuramoyl-L-alanyl-D-glutamate <-> ADP + H+ + phosphate + UDP-N-acetylmuramoyl-L-alanyl-alpha-D-glutamyl-L-lysine  (cytosol)
   Genes: Latilactobacillus_curvatus_ELA204029__testmultiplegenomes.RAST.CDS.212

38. UDP-N-acetylmuramoyl-L-alanyl-D-glutamyl-meso-2,6-diaminopimelate synthetase (UAAGDS), EC 6.3.2.13
   meso-2,6-Diaminoheptanedioate + ATP + UDP-N-acetylmuramoyl-L-alanyl-D-glutamate -> ADP + H+ + phosphate + UDP-N-acetylmuramoyl-L-alanyl-D-gamma-glutamyl-meso-2,6-diaminopimelate  (cytosol)

39. UDP-N-acetylmuramoyl-L-alanyl-D-glutamyl-meso-2,6-diaminopimeloyl-D-alanyl-D-alanine synthetase (UGMDDS), EC 6.3.2.10
   D-Alanyl-D-alanine + ATP + UDP-N-acetylmuramoyl-L-alanyl-D-gamma-glutamyl-meso-2,6-diaminopimelate -> ADP + H+ + phosphate + UDP-N-acetylmuramoyl-L-alanyl-D-glutamyl-meso-2,6-diaminopimeloyl-D-alanyl-D-alanine  (cytosol)
   Genes: Latilactobacillus_curvatus_ELA204029__testmultiplegenomes.RAST.CDS.1427

40. phospho-N-acetylmuramoyl-pentapeptide-transferase (meso-2,6-diaminopimelate) (PAPPT3), EC 2.7.8.13
   Undecaprenyl phosphate + UDP-N-acetylmuramoyl-L-alanyl-D-glutamyl-meso-2,6-diaminopimeloyl-D-alanyl-D-alanine -> Undecaprenyl-diphospho-N-acetylmuramoyl-L-alanyl-D-glutamyl-meso-2,6-diaminopimeloyl-D-alanyl-D-alanine + UMP  (cytosol)
   Genes: Latilactobacillus_curvatus_ELA204029__testmultiplegenomes.RAST.CDS.541

41. UDP-N-acetylglucosamine-N-acetylmuramyl-(pentapeptide)pyrophosphoryl-undecaprenol N-acetylglucosamine transferase (UAGPT3), EC 2.4.1.227
   UDP-N-acetyl-alpha-D-glucosamine(2-) + Undecaprenyl-diphospho-N-acetylmuramoyl-L-alanyl-D-glutamyl-meso-2,6-diaminopimeloyl-D-alanyl-D-alanine -> H+ + Undecaprenyl-diphospho-N-acetylmuramoyl-(N-acetylglucosamine)-L-ala-D-glu-meso-2,6-diaminopimeloyl-D-ala-D-ala + UDP  (cytosol)
   Genes: Latilactobacillus_curvatus_ELA204029__testmultiplegenomes.RAST.CDS.543

42. glutamine synthetase (uaagmda) (GLNSP3), EC 6.3.1.2
   ATP + Ammonium + Undecaprenyl-diphospho-N-acetylmuramoyl-(N-acetylglucosamine)-L-ala-D-glu-meso-2,6-diaminopimeloyl-D-ala-D-ala -> ADP + H+ + phosphate + Undecaprenyl-diphospho-N-acetylmuramoyl-(N-acetylglucosamine)-L-alanyl-D-glutaminyl-meso-2,6-diaminopimeloyl-D-alanyl-D-alanine  (cytosol)
   Genes: Latilactobacillus_curvatus_ELA204029__testmultiplegenomes.RAST.CDS.716

43. Peptidoglycan subunit synthesis (PEPGLY)
   Peptidoglycan polymer (n-1 subunits) + H+ + Undecaprenyl-diphospho-N-acetylmuramoyl-(N-acetylglucosamine)-L-ala-D-glu-meso-2,6-diaminopimeloyl-D-ala-D-ala -> Peptidoglycan polymer (n subunits) + CO2 + Undecaprenyl diphosphate  (cytosol)
   Genes: Latilactobacillus_curvatus_ELA204029__testmultiplegenomes.RAST.CDS.1577 or Latilactobacillus_curvatus_ELA204029__testmultiplegenomes.RAST.CDS.415 or Latilactobacillus_curvatus_ELA204029__testmultiplegenomes.RAST.CDS.149

44. undecaprenyl-diphosphatase (UDCPDP)
   H2O + Undecaprenyl diphosphate -> H+ + phosphate + Undecaprenyl phosphate  (cytosol)
   Genes: Latilactobacillus_curvatus_ELA204029__testmultiplegenomes.RAST.CDS.1087

45. UDP-N-acetylglucosamine:undecaprenylphosphate N-acetylglucosamine -1-phosphate transferase (ACGAMT)
   UDP-N-acetyl-alpha-D-glucosamine(2-) + Undecaprenyl phosphate -> UMP + Undecaprenyl diphospho N-acetyl-glucosamine  (cytosol)
   Genes: Latilactobacillus_curvatus_ELA204029__testmultiplegenomes.RAST.CDS.333

46. UDP-N-acetylmuramoyl-L-alanyl-D-gamma-glutamyl-meso-2,6-diaminopimelate-D-alanine L,D-carboxypeptidase (UM4PCP)
   H2O + UDP-N-acetylmuramoyl-L-alanyl-D-gamma-glutamyl-meso-2,6-diaminopimelate-D-alanine -> D-alanine + UDP-N-acetylmuramoyl-L-alanyl-D-gamma-glutamyl-meso-2,6-diaminopimelate  (cytosol)
   Genes: Latilactobacillus_curvatus_ELA204029__testmultiplegenomes.RAST.CDS.1056